One subsystem of metaCyc (sthiele/pyasp), a genome-scale metabolic model of an organism or community that the file does not name: 4 reactions.
The model file names no subsystems; reactions are grouped by the subsystem or pathway that their identifiers have in BiGG, VMH, KEGG or MetaCyc, so a group may be only a fragment of its pathway.

1. L-aspartate oxidase
   L-aspartate: C4H6NO4 + oxygen: O2 ⇌ H+: H + alpha-iminosuccinate: C4H3NO4 + hydrogen peroxide: H2O2  (CCO-CYTOSOL)

2. quinolinate synthase
   alpha-iminosuccinate: C4H3NO4 + dihydroxyacetone phosphate: C3H5O6P ⇌ quinolinate: C7H3NO4 + 2 H2O: H2O + phosphate: HO4P  (CCO-CYTOSOL)

3. RXN-8444
   nicotinate mononucleotide: C11H12NO9P + H2O: H2O ⇌ H+: H + nicotinate: C6H4NO2 + D-ribose-5-phosphate: C5H9O8P  (CCO-CYTOSOL)

4. rxn04569
   (S)-nicotine: C10H15N2 ⇌ nornicotine: C9H13N2  (CCO-CYTOSOL)

Subsystem: nicotine biosynthesis